Propanoate metabolism in Streptococcus nov ERR2221358
Subsystem of AGORA2 Streptococcus nov ERR2221358, a genome-scale metabolic model of Streptococcus nov ERR2221358, version 2.01. It holds 3 reactions and 4 genes.

- 2-Oxobutanoate + Coenzyme A -> Formate + Propanoyl-CoA in the cytosol. 2-Oxobutanoate formate lyase (EC 2.3.1.54), encoded by ERR2221358.contigs.RAST.CDS.191 or ERR2221358.contigs.RAST.CDS.876.
- hydrogenphosphate + Propanoyl-CoA -> Coenzyme A + Propanoyl phosphate in the cytosol. Phosphate acetyltransferase (EC 2.3.1.8), encoded by ERR2221358.contigs.RAST.CDS.1761.
- ADP + Propanoyl phosphate <-> ATP + Propionate in the cytosol. Propionate kinase (EC 2.7.2.1), encoded by ERR2221358.contigs.RAST.CDS.364.